AGORA2 Acinetobacter baumannii WC 348: Drug metabolism
Organism: Acinetobacter baumannii WC 348
6 reactions and 3 genes.

1. Chloramphenicol Microbiota nitroreduction
   Chloramphenicol + H+ + NADPH <-> H2O + NADP+ + Nitrosochloramphenicol  (cytosol)
   Genes: 903919.3.2552.peg or 903919.3.3058.peg or 903919.3.3208.peg

2. Cytochrome Cbb3 oxidase (Ubiquinol), periplasmatic
   4 H+ [cytosol] + 0.5 O2 [cytosol] + Ubiquinol-8 [cytosol] -> H2O [cytosol] + 4 H+ [periplasm] + Ubiquinone-8 [cytosol]

3. Clonazepam Microbiota nitroreduction
   Clonazepam + 3 H+ + 3 NADPH <-> 7-Aminoclonazepam + 2 H2O + 3 NADP+  (cytosol)
   Genes: 903919.3.2552.peg or 903919.3.3058.peg or 903919.3.3208.peg

4. H+/K+ Gastric/Non-Gastric P-ATPase And ABC ATPase, periplasmatic, EC 3.6.3.10, 3.6.3.12
   ATP [cytosol] + H2O [cytosol] + potassium [periplasm] -> ADP [cytosol] + H+ [periplasm] + potassium [cytosol] + phosphate [cytosol]

5. Nitrazepam Microbiota nitroreduction
   3 H+ + 3 NADPH + Nitrazepam, Benzalin, Neozepam <-> 7-Amino Nitrozepam + 2 H2O + 3 NADP+  (cytosol)
   Genes: 903919.3.2552.peg or 903919.3.3058.peg or 903919.3.3208.peg

6. NAD(P) transhydrogenase, periplasmatic, EC 1.6.1.1
   2 H+ [periplasm] + NADH [cytosol] + NADP+ [cytosol] -> 2 H+ [cytosol] + NAD+ [cytosol] + NADPH [cytosol]